One subsystem of 525368.3 (emmamglass/ProbioticsAndWomensHealth), a genome-scale metabolic model of Mycobacterium parascrofulaceum ATCC BAA-614: 31 reactions and 108 genes.
The model file names no subsystems; reactions are grouped by the subsystem or pathway that their identifiers have in BiGG, VMH, KEGG or MetaCyc, so a group may be only a fragment of its pathway.
Gene identifiers with a prefix, such as maqu:Maq22A_1p36215, appear to be sequence matches in KEGG and can belong to other species.

1. 3-oxo-5,6-dehydrosuberyl-CoA thiolase, EC 2.3.1.16
   (5Z)-7-carboxy-3-oxohept-5-enoyl-CoA + CoA <=> 5-Carboxy-2-pentenoyl-CoA + Acetyl-CoA  (cytosol)
   Genes: maqu:Maq22A_1p36215 or keb:GXN75_03350 or mmm:W7S_08250 or kphy:AOZ06_45495 or amd:AMED_1060 or aalg:AREALGSMS7_02917 or psuu:Psuf_001480 or nfa:NFA_41970 or mmm:W7S_08255 or mabl:MMASJCM_1022 or mchi:AN480_08110

2. Succinyl-CoA:acetyl-CoA C-acyltransferase, EC 2.3.1.-, 2.3.1.16, 2.3.1.174
   Acetyl-CoA + Succinyl-CoA <=> 3-Oxoadipyl-CoA + CoA  (cytosol)
   Genes: mpa:MAP_2060c or mia:OCU_11800 or mit:OCO_07240 or mav:MAV_3681 or mcb:Mycch_5590 or mav:MAV_4185 or mshg:MSG_04280 or tsv:DSM104635_03035

3. 3-Hydroxyadipyl-Coa Dehydrogenase, EC 1.1.1.157, 1.1.1.35
   NAD + (3S)-3-Hydroxyadipyl-CoA <=> NADH + H+ + 3-Oxoadipyl-CoA  (cytosol)
   Genes: myo:OEM_08600 or mav:MAV_4681

4. Acetaldehyde Dehydrogenase (Acetylating), EC 1.2.1.10
   NAD + CoA + Acetaldehyde <=> NADH + Acetyl-CoA + H+  (cytosol)
   Genes: mpa:MAP_0532 or mmae:MMARE11_39200

5. 2,3-Dehydroadipyl-Coa Hydratase, EC 4.2.1.17
   (3S)-3-Hydroxyadipyl-CoA <=> H2O + 5-Carboxy-2-pentenoyl-CoA  (cytosol)
   Genes: sdf:ACG33_12435 or mcb:Mycch_5592 or dex:HWD60_13890 or mit:OCO_35170 or mpa:MAP_3949c or mmm:W7S_16850 or mchi:AN480_18040 or myo:OEM_08600 or myo:OEM_11110 or mcz:BN45_60020 or mcht:MCHIJ_42380 or mit:OCO_09560 or nca:Noca_0802 or mchi:AN480_14590 or mmal:CKJ54_05360 or dih:G7047_23800 or mmal:CKJ54_02520 or mav:MAV_0247 or mit:OCO_16500 or mav:MAV_4499 or mmal:CKJ54_07475 or mit:OCO_31590 or mxe:MYXE_24720 or mkn:MKAN_09340 or mxe:MYXE_40140 or mav:MAV_4951 or mavi:RC58_16325 or mid:MIP_00251 or mhad:B586_03625 or mao:MAP4_4227 or mhas:MHAS_00736 or mpa:MAP_0683 or mav:MAV_1283 or mmal:CKJ54_17920 or mit:OCO_28130 or mchi:AN480_04935 or mfj:MFLOJ_05350 or mit:OCO_27820 or mfj:MFLOJ_41210

6. 2-(1,2-Epoxy-1,2-Dihydrophenyl)Acetyl-Coa Isomerase, EC 5.3.3.18
   2-Oxepin-2(3H)-ylideneacetyl-CoA => 2-(1,2-Epoxy-1,2-dihydrophenyl)acetyl-CoA  (cytosol)
   Genes: maqu:Maq22A_1p36215 or keb:GXN75_03350 or mmm:W7S_08250 or kphy:AOZ06_45495 or amd:AMED_1060 or aalg:AREALGSMS7_02917 or psuu:Psuf_001480 or nfa:NFA_41970 or mmm:W7S_08255 or mabl:MMASJCM_1022 or mchi:AN480_08110

7. trans-Cinnamate,NADH:oxygen oxidoreductase (2,3-hydroxylating), EC 1.14.12.19
   (E)-Cinnamate + NADH + O2 + H+ => cis-3-(3-Carboxyethenyl)-3,5-cyclohexadiene-1,2-diol + NAD  (cytosol)
   Genes: mkr:MKOR_05840 or rub:GBA63_09830 or mmai:sS8_2519 or mid:MIP_06639 or ccro:CMC5_063340 or myo:OEM_25310

8. (2E)-3-(Cis-5,6-Dihydroxycyclohexa-1,3-Dien-1-Yl)Prop-2-Enoate:Nad+ Oxidoreductase, EC 1.3.1.87
   NAD + cis-3-(3-Carboxyethenyl)-3,5-cyclohexadiene-1,2-diol => 2,3-dihydroxicinnamic acid + NADH + H+  (cytosol)
   Genes: mpa:MAP_2736

9. 2,3-dihydroxycinnamate 1,2-dioxygenase, EC 1.13.11.16
   O2 + 2,3-dihydroxicinnamic acid => 2-Hydroxy-6-ketononatrienedioate + H+  (cytosol)
   Genes: mit:OCO_07350

10. 2-hydroxy-6-ketononotrienedioate hydrolase, EC 3.7.1.-, 3.7.1.14
   2-Hydroxy-6-ketononatrienedioate + H2O => Oxopent-4-enoate + H+ + Fumarate  (cytosol)
   Genes: niw:Nisw_08475 or tcu:Tcur_3522 or jli:EXU32_08230 or mmal:CKJ54_03670 or myo:OEM_08020

11. 2-oxopent-4-enoate hydratase, EC 4.2.1.80
   Oxopent-4-enoate + H2O <=> 4-Hydroxy-2-oxovalerate  (cytosol)
   Genes: mit:OCO_05350

12. 4-Hydroxy-2-Oxopentanoate Pyruvate-Lyase (Acetaldehyde-Forming), EC 4.1.3.39
   Pyruvate + Acetaldehyde <=> 4-Hydroxy-2-oxovalerate  (cytosol)
   Genes: mmc:Mmcs_4659

13. 3-(3-Hydroxyphenyl)Propanoate,Nadh:Oxygen Oxidoreductase (2-Hydroxylating), EC 1.14.13.127
   Dihydro-3-coumaric acid + NADH + O2 + H+ => 2,3-Dihydroxyphenylpropanoate + H2O + NAD  (cytosol)
   Genes: mavi:RC58_10710 or myo:OEM_07420 or fal:FRAAL2565 or noa:BKM31_20715 or bcon:NL30_10510

14. 2,3-dihydroxypheylpropionate 1,2-dioxygenase, EC 1.13.11.16
   O2 + 2,3-Dihydroxyphenylpropanoate => H+ + 2-Hydroxy-6-oxonona-2,4-diene-1,9-dioate  (cytosol)
   Genes: mit:OCO_07350

15. 2-Hydroxy-6-Oxonona-2,4-Diene-1,9-Dioate Succinylhydrolase, EC 3.7.1.-, 3.7.1.14
   2-Hydroxy-6-oxonona-2,4-diene-1,9-dioate + H2O => Succinate + H+ + Oxopent-4-enoate  (cytosol)
   Genes: niw:Nisw_08475 or tcu:Tcur_3522 or jli:EXU32_08230 or mmal:CKJ54_03670 or myo:OEM_08020

16. (2E)-3-(3-Hydroxyphenyl)Prop-2-Enoate,Nadh:Oxygen Oxidoreductase (2-Hydroxylating), EC 1.14.13.127
   3-Coumaric acid + NADH + O2 + H+ => 2,3-dihydroxicinnamic acid + H2O + NAD  (cytosol)
   Genes: mavi:RC58_10710 or myo:OEM_07420 or fal:FRAAL2565 or noa:BKM31_20715 or bcon:NL30_10510

17. N-Benzoylglycine amidohydrolase, EC 3.5.1.32
   Hippurate + H2O <=> Glycine + Benzoate  (cytosol)
   Genes: cser:CCO03_03485

18. Aminephen-Rxn.P, EC 1.4.3.21, 1.4.3.4, 1.4.3.6
   Phenethylamine + H2O + O2 => alpha-Tolualdehyde + NH3 + H2O2  (cytosol)
   Genes: mit:OCO_39080 or mia:OCU_11590

19. Phenylalanine Transaminase, EC 2.6.1.1, 2.6.1.5, 2.6.1.57
   Phenylpyruvate + L-Glutamate <=> L-Phenylalanine + 2-Oxoglutarate  (cytosol)
   Genes: mmm:W7S_01250 or mchi:AN480_15770 or mir:OCQ_21050

20. L-Phenylalanine:Oxygen Oxidoreductase (Decarboxylating), EC 1.11.1.21, 1.11.1.7, 1.13.12.9
   O2 + L-Phenylalanine => H2O + CO2 + 2-Phenylacetamide  (cytosol)
   Genes: mav:MAV_2753

21. 2-phenylacetamide amidohydrolase, EC 3.5.1.4
   2-Phenylacetamide + H2O + H+ <=> NH3 + PACT  (cytosol)
   Genes: myo:OEM_36380 or mpa:MAP_2143 or mkn:MKAN_11480 or lagg:B0E33_10030 or mchi:AN480_07575

22. Phenylacetate-Coa Ligase, EC 6.2.1.30
   PACT + ATP + CoA => PPi + AMP + 2 H+ + Phenylacetyl-CoA  (cytosol)
   Genes: dov:DSCO28_35770 or dwd:DSCW_47150

23. Phenylacetyl-Coa:Oxygen Oxidoreductase (1,2-Epoxidizing), EC 1.14.13.149
   Phenylacetyl-CoA + NADPH + O2 + H+ => H2O + NADP + 2-(1,2-Epoxy-1,2-dihydrophenyl)acetyl-CoA  (cytosol)
   Genes: npn:JI59_20045 or aeb:C6I20_03080 or samy:DB32_005349 or ndk:I601_2864

24. R09840, EC 3.1.2.-
   H2O + Phenylacetyl-CoA => 2-phenylacetate + CoA + H+  (cytosol)
   Genes: mrh:MycrhN_4958

25. phenylacetyl-CoA:quinone oxidoreductase, EC 1.17.5.1
   2 Chinone + H2O + Phenylacetyl-CoA <=> Phenylglyoxylyl-CoA + 2 Quinol  (cytosol)
   Genes: azi:AzCIB_2846

26. phenylglyoxylyl-CoA hydrolase, EC 3.1.2.25
   H2O + Phenylglyoxylyl-CoA => Benzoylformate + CoA + H+  (cytosol)
   Genes: azi:AzCIB_2846

27. Caffeoyl-CoA O-methyltransferase, EC 2.1.1.104
   Caffeoyl-CoA + S-Adenosyl-L-methionine <=> Feruloyl-CoA + S-Adenosyl-homocysteine + H+  (cytosol)
   Genes: tco:Theco_1395 or opr:Ocepr_0065 or rca:Rcas_1933

28. Phenylpropanoate:NAD+ delta2-oxidoreductase, EC 1.3.1.31
   NADH + H+ + (E)-Cinnamate <=> Phenylpropanoate + NAD  (cytosol)
   Genes: mta:Moth_2056 or bpro:PMF13cell1_00189 or sanw:G7063_03600

29. 3-phenylpropanoate,NADH:oxygen oxidoreductase (2,3-hydroxylating), EC 1.14.12.19
   Phenylpropanoate + NADH + O2 + H+ => cis-3-(3-carboxyethyl)-3,5-cyclohexadiene-1,2-diol + NAD  (cytosol)
   Genes: mkr:MKOR_05840 or rub:GBA63_09830 or mmai:sS8_2519 or mid:MIP_06639 or ccro:CMC5_063340 or myo:OEM_25310

30. 3-(Cis-5,6-Dihydroxycyclohexa-1,3-Dien-1-Yl)Propanoate:Nad+ Oxidoreductase, EC 1.3.1.87
   NAD + cis-3-(3-carboxyethyl)-3,5-cyclohexadiene-1,2-diol => NADH + H+ + 2,3-Dihydroxyphenylpropanoate  (cytosol)
   Genes: mpa:MAP_2736

31. Phenylpyruvate Dioxygenase, EC 1.13.11.27
   O2 + Phenylpyruvate => 2-Hydroxyphenylacetate + CO2  (cytosol)
   Genes: paut:Pdca_45190

Subsystem: Phenylalanine metabolism